A KEGG organism pathway
Organism: Rhodococcus sp. PD04 (Prokaryotes > Bacteria > Actinomycetota > Rhodococcus)
Projected from a reference pathway through KEGG orthologs, so not all of it need apply to this organism.
Only part of this genome's gene assignments is listed here.

## Reaction sequence 1
Step 1: L-Aspartate => 4-Phospho-L-aspartate. ATP + L-Aspartate <=> ADP + 4-Phospho-L-aspartate (R00480, EC 2.7.2.4). Catalysed by aspartate kinase: U9J23_01960.
Step 2: 4-Phospho-L-aspartate => L-Aspartate 4-semialdehyde. L-Aspartate 4-semialdehyde + Orthophosphate + NADP+ <=> 4-Phospho-L-aspartate + NADPH + H+ (R02291, EC 1.2.1.11). Catalysed by aspartate-semialdehyde dehydrogenase: U9J23_01965.
Step 3: L-Aspartate 4-semialdehyde <=> L-Homoserine. L-Homoserine + NAD+ <=> L-Aspartate 4-semialdehyde + NADH + H+ (R01773, EC 1.1.1.3). Catalysed by homoserine dehydrogenase: U9J23_08365. Alternatively: L-Homoserine + NADP+ <=> L-Aspartate 4-semialdehyde + NADPH + H+ (R01775, EC 1.1.1.3). Catalysed by homoserine dehydrogenase: U9J23_08365.
Step 4: L-Homoserine => O-Phospho-L-homoserine. ATP + L-Homoserine <=> ADP + O-Phospho-L-homoserine (R01771, EC 2.7.1.39). Catalysed by homoserine kinase: thrB (U9J23_08375).
Step 5: O-Phospho-L-homoserine => L-Threonine. O-Phospho-L-homoserine + H2O <=> L-Threonine + Orthophosphate (R01466, EC 4.2.3.1). Catalysed by threonine synthase: thrC (U9J23_08370).

## Reaction sequence 2
Step 1: L-Aspartate => 4-Phospho-L-aspartate. Reaction R00480 (U9J23_01960), as in step 1 of reaction sequence 1.
Step 2: 4-Phospho-L-aspartate => L-Aspartate 4-semialdehyde. Reaction R02291 (U9J23_01965), as in step 2 of reaction sequence 1.
Step 3: L-Aspartate 4-semialdehyde => L-2,4-Diaminobutanoate. L-Glutamate + L-Aspartate 4-semialdehyde <=> 2-Oxoglutarate + L-2,4-Diaminobutanoate (R06977, EC 2.6.1.76). Catalysed by diaminobutyrate-2-oxoglutarate transaminase: ectB (U9J23_09360).
Step 4: L-2,4-Diaminobutanoate => N(gamma)-Acetyldiaminobutyrate. L-2,4-Diaminobutanoate + Acetyl-CoA <=> N(gamma)-Acetyldiaminobutyrate + CoA (R06978, EC 2.3.1.178). Catalysed by L-2,4-diaminobutyric acid acetyltransferase: ectA (U9J23_09365).
Step 5: N(gamma)-Acetyldiaminobutyrate => Ectoine. N(gamma)-Acetyldiaminobutyrate <=> H2O + Ectoine (R06979, EC 4.2.1.108). Catalysed by L-ectoine synthase: U9J23_09355.

## Reaction sequence 3
Step 1: 3-Phospho-D-glycerate <=> 3-Phosphonooxypyruvate. 3-Phospho-D-glycerate + NAD+ <=> 3-Phosphonooxypyruvate + NADH + H+ (R01513, EC 1.1.1.95). Catalysed by D-3-phosphoglycerate dehydrogenase / 2-oxoglutarate reductase: serA (U9J23_15415).
Step 2: 3-Phosphonooxypyruvate <=> O-Phospho-L-serine. O-Phospho-L-serine + 2-Oxoglutarate <=> 3-Phosphonooxypyruvate + L-Glutamate (R04173, EC 2.6.1.52). Catalysed by phosphoserine aminotransferase: serC (U9J23_04510).
Step 3: O-Phospho-L-serine => L-Serine. O-Phospho-L-serine + H2O <=> L-Serine + Orthophosphate (R00582, EC 3.1.3.3). Catalysed by phosphoserine phosphatase: serB (U9J23_15655).

## Reaction sequence 4
Step 1: Glycine + Lipoylprotein <=> [Protein]-S8-aminomethyldihydrolipoyllysine + CO2 (R03425, EC 1.4.4.2). Catalysed by glycine cleavage system P protein (glycine dehydrogenase): gcvP (U9J23_13260).
Step 2: [Protein]-S8-aminomethyldihydrolipoyllysine + Tetrahydrofolate <=> Dihydrolipoylprotein + 5,10-Methylenetetrahydrofolate + Ammonia (R04125, EC 2.1.2.10). Catalysed by glycine cleavage system T protein (aminomethyltransferase): gcvT (U9J23_14715).
Step 3: Dihydrolipoylprotein => Lipoylprotein. Dihydrolipoylprotein + NAD+ <=> Lipoylprotein + NADH + H+ (R03815, EC 1.8.1.4). Catalysed by dihydrolipoyl dehydrogenase: lpdA (U9J23_18535), lpdA (U9J23_24895).
Step 4: From the substrate of step 2: Glycine + Tetrahydrofolate => Ammonia + 5,10-Methylenetetrahydrofolate. Glycine + Tetrahydrofolate + NAD+ <=> 5,10-Methylenetetrahydrofolate + Ammonia + CO2 + NADH + H+ (R01221, EC 1.4.1.27). Catalysed by glycine cleavage system P protein (glycine dehydrogenase): gcvP; dihydrolipoyl dehydrogenase: lpdA; glycine cleavage system T protein (aminomethyltransferase): gcvT; glycine cleavage system H protein: gcvH (U9J23_13285).

## Reaction sequence 5
Step 1: L-Serine + L-Homocysteine => L-Cystathionine. L-Serine + L-Homocysteine <=> L-Cystathionine + H2O (R01290, EC 4.2.1.22). Catalysed by cystathionine beta-synthase: U9J23_05710.
Step 2: L-Cystathionine <=> L-Cysteine. L-Cystathionine + H2O <=> L-Cysteine + Ammonia + 2-Oxobutanoate (R01001, EC 4.4.1.1). Catalysed by cystathionine gamma-lyase: U9J23_15330.

## Reaction sequence 6 (genes listed for only part of it)
Step 1: Betaine => N,N-Dimethylglycine. Reaction R13016.
Step 2: N,N-Dimethylglycine => Sarcosine. Reaction R01564 or R01565 or R13028.
Step 3: Sarcosine => Glycine. Sarcosine + H2O + Oxygen <=> Glycine + Formaldehyde + Hydrogen peroxide (R00610, EC 1.5.3.1). Catalysed by sarcosine oxidase: U9J23_18935.
Step 4: Glycine <=> L-Serine. 5,10-Methylenetetrahydrofolate + Glycine + H2O <=> Tetrahydrofolate + L-Serine (R00945, EC 2.1.2.1). Catalysed by glycine hydroxymethyltransferase: glyA (U9J23_05800).
Step 5: L-Serine => Pyruvate. L-Serine <=> Pyruvate + Ammonia (R00220, EC 4.3.1.19). Catalysed by threonine dehydratase: U9J23_12255, ilvA (U9J23_14330).

## Further reactions
* Betaine aldehyde => Betaine. Betaine aldehyde + NAD+ + H2O <=> Betaine + NADH + 2 H+ (R02565, EC 1.2.1.8). Catalysed by betaine-aldehyde dehydrogenase: U9J23_03150, U9J23_25695.
* Betaine aldehyde => Betaine. Betaine aldehyde + NADP+ + H2O <=> Betaine + NADPH + 2 H+ (R02566, EC 1.2.1.8). Catalysed by betaine-aldehyde dehydrogenase: U9J23_03150, U9J23_25695.
* Ectoine => 5-Hydroxyectoine. Ectoine + 2-Oxoglutarate + Oxygen <=> 5-Hydroxyectoine + Succinate + CO2 (R08050, EC 1.14.11.55). Catalysed by ectoine hydroxylase: thpD (U9J23_04190).
* L-Threonine => 2-Oxobutanoate. L-Threonine <=> 2-Oxobutanoate + Ammonia (R00996, EC 4.3.1.19). Catalysed by threonine dehydratase: U9J23_12255, ilvA.
* L-Threonine => L-2-Amino-3-oxobutanoic acid. L-Threonine + NAD+ <=> L-2-Amino-3-oxobutanoic acid + NADH + H+ (R01465, EC 1.1.1.103). Catalysed by threonine 3-dehydrogenase: U9J23_07690.
* L-Serine <=> D-Serine (R00589, EC 5.1.1.10). Catalysed by amino-acid racemase: U9J23_12615.
* L-Serine => L-Cysteine. L-Serine + Hydrogen sulfide <=> L-Cysteine + H2O (R00891, EC 4.2.1.22). Catalysed by cystathionine beta-synthase: U9J23_05710.
* L-Serine => Phosphatidylserine. CDP-diacylglycerol + L-Serine <=> CMP + Phosphatidylserine (R01800, EC 2.7.8.8). Catalysed by CDP-diacylglycerol---serine O-phosphatidyltransferase: U9J23_18710.
* L-Serine => L-Tryptophan. L-Serine + Indoleglycerol phosphate <=> L-Tryptophan + D-Glyceraldehyde 3-phosphate + H2O (R02722, EC 4.2.1.20). Catalysed by tryptophan synthase alpha chain: trpA (U9J23_13985); tryptophan synthase beta chain: trpB (U9J23_13990); tryptophan synthase beta chain: U9J23_06930.
* D-Glycerate => 2-Phospho-D-glycerate. D-Glycerate + ATP <=> 2-Phospho-D-glycerate + ADP (R08572, EC 2.7.1.165). Catalysed by glycerate 2-kinase: U9J23_07015.
* 2-Phospho-D-glycerate <=> 3-Phospho-D-glycerate (R01518, EC 5.4.2.11, 5.4.2.12). Catalysed by 2,3-bisphosphoglycerate-dependent phosphoglycerate mutase: U9J23_18125; 2,3-bisphosphoglycerate-independent phosphoglycerate mutase: U9J23_25460.

Name of this pathway: Glycine, serine and threonine metabolism - Rhodococcus sp. PD04
KEGG pathway rhpd00260
Class: Metabolism > Amino acid metabolism

Serine is derived from 3-phospho-D-glycerate, an intermediate of glycolysis, and glycine is derived from serine. Threonine is an essential amino acid, which animals cannot synthesize. In bacteria and plants, threonine is derived from aspartate.

## Modules complete in this genome
* Serine biosynthesis, glycerate-3P => serine (M00020)
* Ectoine biosynthesis, aspartate => ectoine (M00033)
* Cysteine biosynthesis, homocysteine + serine => cysteine (M00338)
* Threonine biosynthesis, aspartate => homoserine => threonine (M00018)
* Glycine cleavage system (M00621)
